One subsystem of bin10.mdl (vicru93/Community-scale-metabolic-modelling-in-AD), a genome-scale metabolic model of an organism or community that the file does not name: 15 reactions and 64 genes.
The model file names no subsystems; reactions are grouped by the subsystem or pathway that their identifiers have in BiGG, VMH, KEGG or MetaCyc, so a group may be only a fragment of its pathway.

- H2O + O2 + L-Aspartate -> NH3 + H2O2 + Oxaloacetate in the cytosol. L-Aspartic acid:oxygen oxidoreductase (deaminating) (EC 1.4.3.16, 1.4.3.2), encoded by g_Roseburia_Cs_.CDS.2475 and g_Roseburia_Cs_.CDS.2475_mRNA. Rhea 19028; KEGG R00357; MetaNetX MNXR96088.
- 2-Oxoglutarate + L-Aspartate <-> L-Glutamate + Oxaloacetate in the cytosol. L-Aspartate:2-oxoglutarate aminotransferase (EC 2.6.1.1), encoded by (g_Roseburia_Cs_.CDS.2515 and g_Roseburia_Cs_.CDS.2349_mRNA and g_Roseburia_Cs_.CDS.2349 and g_Roseburia_Cs_.CDS.2810_mRNA and g_Roseburia_Cs_.CDS.1178_mRNA and g_Roseburia_Cs_.CDS.1880 and g_Roseburia_Cs_.CDS.2399 and g_Roseburia_Cs_.CDS.2810 and g_Roseburia_Cs_.CDS.1178) or g_Roseburia_Cs_.CDS.1880. Rhea 21827; KEGG R00355; MetaNetX MNXR96079.
- L-Glutamine + D-fructose-6-phosphate <-> L-Glutamate + D-Glucosamine phosphate in the cytosol. L-glutamine:D-fructose-6-phosphate isomerase (deaminating) (EC 2.6.1.16), encoded by g_Roseburia_Cs_.CDS.1432_mRNA and g_Roseburia_Cs_.CDS.1432. Rhea 13238, 13240; KEGG R00768; MetaNetX MNXR138476.
- 2-Oxoglutarate + GABA <-> L-Glutamate + 4-Oxobutanoate in the cytosol. 4-Aminobutanoate:2-oxoglutarate aminotransferase (EC 2.6.1.19), encoded by g_Roseburia_Cs_.CDS.2007 and g_Roseburia_Cs_.CDS.1826_mRNA and g_Roseburia_Cs_.CDS.1826 and g_Roseburia_Cs_.CDS.2007_mRNA. Rhea 23355; KEGG R01648; MetaNetX MNXR95186.
- ATP + NH3 + L-Glutamate -> ADP + Phosphate + L-Glutamine + H+ in the cytosol. L-Glutamate:ammonia ligase (ADP-forming) (EC 6.3.1.2), encoded by (g_Roseburia_Cs_.CDS.1019 and g_Roseburia_Cs_.CDS.1019_mRNA) or (g_Roseburia_Cs_.CDS.427 and g_Roseburia_Cs_.CDS.427_mRNA and g_Roseburia_Cs_.CDS.631_mRNA and g_Roseburia_Cs_.CDS.631). Rhea 16172; KEGG R00253; MetaNetX MNXR100024.
- H2O + ATP + L-Aspartate + L-Glutamine -> PPi + AMP + L-Glutamate + 2 H+ + L-Asparagine in the cytosol. L-aspartate:L-glutamine amido-ligase (AMP-forming) (EC 6.3.5.4), encoded by g_Roseburia_Cs_.CDS.906_mRNA and g_Roseburia_Cs_.CDS.906. Rhea 12229, 12231; KEGG R00578; MetaNetX MNXR96059.
- H2O + NADP + L-Glutamate <-> NADPH + NH3 + 2-Oxoglutarate + H+ in the cytosol. L-Glutamate:NADP+ oxidoreductase (deaminating) (EC 1.4.1.3, 1.4.1.4), encoded by (g_Roseburia_Cs_.CDS.1984_mRNA and g_Roseburia_Cs_.CDS.1984) or (g_Roseburia_Cs_.CDS.1985 and g_Roseburia_Cs_.CDS.750 and g_Roseburia_Cs_.CDS.615_mRNA and g_Roseburia_Cs_.CDS.750_mRNA and g_Roseburia_Cs_.CDS.615 and g_Roseburia_Cs_.CDS.424_mRNA and g_Roseburia_Cs_.CDS.2746 and g_Roseburia_Cs_.CDS.2153 and g_Roseburia_Cs_.CDS.2746_mRNA and g_Roseburia_Cs_.CDS.1985_mRNA and g_Roseburia_Cs_.CDS.424 and g_Roseburia_Cs_.CDS.2153_mRNA). Rhea 11615; KEGG R00248; MetaNetX MNXR100086.
- NADP + 2 L-Glutamate <-> NADPH + 2-Oxoglutarate + L-Glutamine + H+ in the cytosol. L-Glutamate:NADP+ oxidoreductase (transaminating) (EC 1.4.1.13), encoded by g_Roseburia_Cs_.CDS.1984 and g_Roseburia_Cs_.CDS.1985 and g_Roseburia_Cs_.CDS.750 and g_Roseburia_Cs_.CDS.615_mRNA and g_Roseburia_Cs_.CDS.750_mRNA and g_Roseburia_Cs_.CDS.615 and g_Roseburia_Cs_.CDS.424_mRNA and g_Roseburia_Cs_.CDS.2746 and g_Roseburia_Cs_.CDS.2153 and g_Roseburia_Cs_.CDS.1984_mRNA and g_Roseburia_Cs_.CDS.2746_mRNA and g_Roseburia_Cs_.CDS.1985_mRNA and g_Roseburia_Cs_.CDS.424 and g_Roseburia_Cs_.CDS.2153_mRNA. Rhea 11613, 15503; KEGG R00114; MetaNetX MNXR100291.
- H2O + L-Glutamine -> NH3 + L-Glutamate in the cytosol. L-Glutamine amidohydrolase (EC 6.3.5.4, 3.5.1.2, 6.3.5.5, 3.5.1.38), encoded by g_Roseburia_Cs_.CDS.1787 and g_Roseburia_Cs_.CDS.2005 and g_Roseburia_Cs_.CDS.2660_mRNA and g_Roseburia_Cs_.CDS.1788_mRNA and g_Roseburia_Cs_.CDS.1788 and g_Roseburia_Cs_.CDS.2005_mRNA and g_Roseburia_Cs_.CDS.2660 and g_Roseburia_Cs_.CDS.1787_mRNA and g_Roseburia_Cs_.CDS.1101 and g_Roseburia_Cs_.CDS.2004 and g_Roseburia_Cs_.CDS.2004_mRNA. Rhea 15890, 15892; KEGG R00256; MetaNetX MNXR100030.
- L-Aspartate <-> D-Aspartate in the cytosol. aspartate racemase (EC 5.1.1.13), encoded by g_Roseburia_Cs_.CDS.2484_mRNA and g_Roseburia_Cs_.CDS.2483_mRNA and g_Roseburia_Cs_.CDS.2484 and g_Roseburia_Cs_.CDS.2483. Rhea 14976; KEGG R00491; MetaNetX MNXR96097.
- H2O + 2 ATP + CO2 + NH3 -> 2 ADP + Phosphate + 3 H+ + Carbamoylphosphate in the cytosol. Carbon-dioxide:ammonia ligase (ADP-forming,carbamate-phosphorylating) (EC 6.3.4.16), encoded by g_Roseburia_Cs_.CDS.1395 and g_Roseburia_Cs_.CDS.2442_mRNA and g_Roseburia_Cs_.CDS.1395_mRNA and g_Roseburia_Cs_.CDS.2442. Rhea 10627; KEGG R00149; MetaNetX MNXR96884.
- ATP + L-Aspartate + Citrulline -> PPi + AMP + 2 H+ + L-Argininosuccinate in the cytosol. L-Citrulline:L-aspartate ligase (AMP-forming) (EC 6.3.4.5), encoded by g_Roseburia_Cs_.CDS.2400_mRNA and g_Roseburia_Cs_.CDS.2400. Rhea 10933, 10935; KEGG R01954; MetaNetX MNXR141914, MNXR95949.
- L-Argininosuccinate -> L-Arginine + Fumarate in the cytosol. 2-(Nomega-L-arginino)succinate arginine-lyase (fumarate-forming) (EC 4.3.2.1), no gene assigned. Rhea 24023; KEGG R01086; MetaNetX MNXR95948.
- L-Aspartate <-> NH3 + Fumarate in the cytosol. L-Aspartate ammonia-lyase (EC 4.3.1.1, 3.5.1.38), encoded by g_Roseburia_Cs_.CDS.2647_mRNA and g_Roseburia_Cs_.CDS.1901_mRNA and g_Roseburia_Cs_.CDS.2647 and g_Roseburia_Cs_.CDS.1901. Rhea 16604; KEGG R00490; MetaNetX MNXR96099.
- NADH + NH3 + Pyruvate + H+ -> H2O + NAD + L-Alanine in the cytosol. L-Alanine:NAD+ oxidoreductase (deaminating) (EC 1.4.1.1), no gene assigned. Rhea 18408; KEGG R00396; MetaNetX MNXR95687.

Subsystem: Alanine, aspartate and glutamate metabolism